Pathway: Biosynthesis of cofactors - Desulfosceptrum tomskiensis Tu-874
KEGG pathway dtf01240
Organism: Desulfosceptrum tomskiensis Tu-874
The steps and any description are KEGG's general ones. This genome's genes are matched to them by orthology.
Only part of this genome's gene assignments is listed here.
Class: Pathway map

Reactions:
- Cobalt-sirohydrochlorin => Cobalt-factor III. Cobalt-sirohydrochlorin + S-Adenosyl-L-methionine <=> Cobalt-factor III + S-Adenosyl-L-homocysteine (R05808, EC 2.1.1.151). Catalysed by precorrin-2/cobalt-factor-2 C20-methyltransferase: cobI (ACPV0M_07645).
- Cobalt-precorrin 5B => Cobalt-precorrin 6. Cobalt-precorrin 5B + S-Adenosyl-L-methionine <=> Cobalt-precorrin 6 + S-Adenosyl-L-homocysteine (R07773, EC 2.1.1.195). Catalysed by cobalt-precorrin-5B (C1)-methyltransferase: cbiD (ACPV0M_07655).
- Precorrin 2 => Precorrin 3A. S-Adenosyl-L-methionine + Precorrin 2 <=> S-Adenosyl-L-homocysteine + Precorrin 3A + H+ (R03948, EC 2.1.1.130). Catalysed by precorrin-2/cobalt-factor-2 C20-methyltransferase: cobI.
- L-Glutamyl-tRNA(Glu) => (S)-4-Amino-5-oxopentanoate. L-Glutamyl-tRNA(Glu) + NADPH + H+ <=> (S)-4-Amino-5-oxopentanoate + tRNA(Glu) + NADP+ (R04109, EC 1.2.1.70). Catalysed by glutamyl-tRNA reductase: hemA (ACPV0M_05560).
- Orotate + 5-Phospho-alpha-D-ribose 1-diphosphate => Orotidine 5'-phosphate. Orotidine 5'-phosphate + Diphosphate <=> Orotate + 5-Phospho-alpha-D-ribose 1-diphosphate (R01870, EC 2.4.2.10). Catalysed by orotate phosphoribosyltransferase: pyrE (ACPV0M_03845).
- D-Ribose 5-phosphate + D-Glyceraldehyde 3-phosphate + L-Glutamine => Pyridoxal phosphate. D-Ribose 5-phosphate + D-Glyceraldehyde 3-phosphate + L-Glutamine <=> Pyridoxal phosphate + L-Glutamate + 3 H2O + Orthophosphate (R10089, EC 4.3.3.6). Catalysed by pyridoxal 5'-phosphate synthase pdxS subunit: pdxS (ACPV0M_10675).
